# Biosynthesis of secondary metabolites - Rhodococcus antarcticus (part 2 of 3)
KEGG pathway rant01110
Organism: Rhodococcus antarcticus (Prokaryotes > Bacteria > Actinomycetota > Rhodococcus)
Projected from a reference pathway through KEGG orthologs, so not all of it need apply to this organism.

Menaquinone biosynthesis, chorismate (+ polyprenyl-PP) => menaquinol (module M00116, partly present)
9. Demethylmenaquinol <=> Menaquinol. Demethylmenaquinol + S-Adenosyl-L-methionine <=> Menaquinol + S-Adenosyl-L-homocysteine (R09736, EC 2.1.1.163). Catalysed by demethylmenaquinone methyltransferase / 2-methoxy-6-polyprenyl-1,4-benzoquinol methylase: RHODO2019_01915.

Lysine biosynthesis, DAP aminotransferase pathway, aspartate => lysine (module M00527, partly present)
1. L-Aspartate <=> 4-Phospho-L-aspartate. Reaction R00480 (RHODO2019_15355), as in step 1 of module M00018.
2. 4-Phospho-L-aspartate <=> L-Aspartate 4-semialdehyde. Reaction R02291 (RHODO2019_15350), as in step 2 of module M00018.
3. L-Aspartate 4-semialdehyde <=> (2S,4S)-4-Hydroxy-2,3,4,5-tetrahydrodipicolinate. L-Aspartate 4-semialdehyde + Pyruvate <=> (2S,4S)-4-Hydroxy-2,3,4,5-tetrahydrodipicolinate + H2O (R10147, EC 4.3.3.7). Catalysed by 4-hydroxy-tetrahydrodipicolinate synthase: dapA (RHODO2019_05155).
4. (2S,4S)-4-Hydroxy-2,3,4,5-tetrahydrodipicolinate <=> 2,3,4,5-Tetrahydrodipicolinate. 2,3,4,5-Tetrahydrodipicolinate + NAD+ + H2O <=> (2S,4S)-4-Hydroxy-2,3,4,5-tetrahydrodipicolinate + NADH + H+ (R04198, EC 1.17.1.8). Catalysed by 4-hydroxy-tetrahydrodipicolinate reductase: dapB (RHODO2019_05095). Alternatively: 2,3,4,5-Tetrahydrodipicolinate + NADP+ + H2O <=> (2S,4S)-4-Hydroxy-2,3,4,5-tetrahydrodipicolinate + NADPH + H+ (R04199, EC 1.17.1.8). Catalysed by 4-hydroxy-tetrahydrodipicolinate reductase: dapB.
5. 2,3,4,5-Tetrahydrodipicolinate <=> LL-2,6-Diaminoheptanedioate. Reaction R07613. No gene is listed for this step.
6. LL-2,6-Diaminoheptanedioate <=> meso-2,6-Diaminoheptanedioate (R02735, EC 5.1.1.7). Catalysed by diaminopimelate epimerase: dapF (RHODO2019_05330).
7. meso-2,6-Diaminoheptanedioate <=> L-Lysine. meso-2,6-Diaminoheptanedioate <=> L-Lysine + CO2 (R00451, EC 4.1.1.20). Catalysed by diaminopimelate decarboxylase: lysA (RHODO2019_03775).

Tryptophan biosynthesis, chorismate => tryptophan (module M00023, partly present)
1. Chorismate <=> Anthranilate. Chorismate + Ammonia <=> Anthranilate + Pyruvate + H2O (R00985, EC 4.1.3.27). Catalysed by anthranilate synthase component I: RHODO2019_09540. Alternatively: Chorismate + L-Glutamine <=> Anthranilate + Pyruvate + L-Glutamate (R00986, EC 4.1.3.27). Catalysed by anthranilate synthase component I: RHODO2019_09540.
2. Anthranilate <=> N-(5-Phospho-D-ribosyl)anthranilate. N-(5-Phospho-D-ribosyl)anthranilate + Diphosphate <=> Anthranilate + 5-Phospho-alpha-D-ribose 1-diphosphate (R01073, EC 2.4.2.18). Catalysed by anthranilate phosphoribosyltransferase: trpD (RHODO2019_10085).
3. N-(5-Phospho-D-ribosyl)anthranilate <=> 1-(2-Carboxyphenylamino)-1-deoxy-D-ribulose 5-phosphate (R03509, EC 5.3.1.24). Catalysed by phosphoribosyl isomerase A: priA.
4. 1-(2-Carboxyphenylamino)-1-deoxy-D-ribulose 5-phosphate <=> Indoleglycerol phosphate. 1-(2-Carboxyphenylamino)-1-deoxy-D-ribulose 5-phosphate <=> Indoleglycerol phosphate + CO2 + H2O (R03508, EC 4.1.1.48). Catalysed by indole-3-glycerol phosphate synthase: trpC (RHODO2019_09530).
5. Indoleglycerol phosphate <=> L-Tryptophan. L-Serine + Indoleglycerol phosphate <=> L-Tryptophan + D-Glyceraldehyde 3-phosphate + H2O (R02722, EC 4.2.1.20). Catalysed by tryptophan synthase alpha chain: trpA (RHODO2019_09520); tryptophan synthase beta chain: trpB (RHODO2019_09525).

Glyoxylate cycle (module M00012, partly present)
1. Acetyl-CoA + Oxaloacetate <=> Citrate. Citrate + CoA <=> Acetyl-CoA + H2O + Oxaloacetate (R00351, EC 2.3.3.1). Catalysed by citrate synthase: RHODO2019_13910, RHODO2019_13945.
2. Citrate <=> cis-Aconitate. Citrate <=> cis-Aconitate + H2O (R01325, EC 4.2.1.3). Catalysed by aconitate hydratase: RHODO2019_05895, RHODO2019_07245.
3. cis-Aconitate <=> Isocitrate. Isocitrate <=> cis-Aconitate + H2O (R01900, EC 4.2.1.3). Catalysed by aconitate hydratase: RHODO2019_05895, RHODO2019_07245.
4. Isocitrate <=> Glyoxylate. Reaction R00479. No gene is listed for this step.
5. Acetyl-CoA + Glyoxylate <=> (S)-Malate. (S)-Malate + CoA <=> Acetyl-CoA + H2O + Glyoxylate (R00472, EC 2.3.3.9). Catalysed by malate synthase: RHODO2019_08750.
6. (S)-Malate <=> Oxaloacetate. (S)-Malate + NAD+ <=> Oxaloacetate + NADH + H+ (R00342, EC 1.1.1.37). Catalysed by malate dehydrogenase: RHODO2019_02745.

Trehalose biosynthesis, D-glucose-1P => trehalose (module M00565, partly present)
1. D-Glucose 1-phosphate <=> ADP-glucose. ATP + D-Glucose 1-phosphate <=> Diphosphate + ADP-glucose (R00948, EC 2.7.7.27). Catalysed by glucose-1-phosphate adenylyltransferase: glgC (RHODO2019_12305).
2. ADP-glucose <=> Amylose. Reaction R02421. No gene is listed for this step.
3. Amylose <=> Starch (R02110, EC 2.4.1.18). Catalysed by 1,4-alpha-glucan branching enzyme: glgB (RHODO2019_04000); 1,4-alpha-glucan branching enzyme: RHODO2019_04060.
4. Starch <=> Maltodextrin. Starch + n H2O <=> (n+1) Maltodextrin (R11261, EC 3.2.1.68). Catalysed by isoamylase: glgX (RHODO2019_04025), glgX (RHODO2019_04825), glgX (RHODO2019_09685).
5. Maltodextrin <=> 1-alpha-D-[(1->4)-alpha-D-Glucosyl](n-1)-alpha-D-glucopyranoside (R01824, EC 5.4.99.15). Catalysed by (1->4)-alpha-D-glucan 1-alpha-D-glucosylmutase: treY (RHODO2019_09690).
6. 1-alpha-D-[(1->4)-alpha-D-Glucosyl](n-1)-alpha-D-glucopyranoside <=> alpha,alpha-Trehalose. 1-alpha-D-[(1->4)-alpha-D-Glucosyl](n-1)-alpha-D-glucopyranoside + H2O <=> alpha,alpha-Trehalose + Maltodextrin (R11256, EC 3.2.1.141). Catalysed by maltooligosyltrehalose trehalohydrolase: treZ (RHODO2019_09695).

Phenylalanine biosynthesis, chorismate => phenylpyruvate => phenylalanine (module M00024, partly present)
1. Chorismate <=> Prephenate (R01715, EC 5.4.99.5). Catalysed by chorismate mutase: RHODO2019_02630.
2. Prephenate <=> Phenylpyruvate. Prephenate <=> Phenylpyruvate + H2O + CO2 (R01373, EC 4.2.1.51). Catalysed by prephenate dehydratase: pheA (RHODO2019_15855).
3. Phenylpyruvate <=> L-Phenylalanine. L-Phenylalanine + 2-Oxoglutarate <=> Phenylpyruvate + L-Glutamate (R00694, EC 2.6.1.9). Catalysed by histidinol-phosphate aminotransferase: RHODO2019_09615, cobC, hisC.

Zeaxanthin biosynthesis, lycopene => beta-carotene => zeaxanthin (module M01045, partly present)
1. Lycopene <=> gamma-Carotene (R05341, EC 5.5.1.19). Catalysed by lycopene beta-cyclase: RHODO2019_07185.
2. gamma-Carotene <=> beta-Carotene (R03824, EC 5.5.1.19). Catalysed by lycopene beta-cyclase: RHODO2019_07185.
3. beta-Carotene <=> beta-Cryptoxanthin. Reaction R07558. No gene is listed for this step.
4. beta-Cryptoxanthin <=> Zeaxanthin. Reaction R07559. No gene is listed for this step.

Further reactions
* Acetyl-CoA <=> Acetoacetyl-CoA. 2 Acetyl-CoA <=> CoA + Acetoacetyl-CoA (R00238, EC 2.3.1.9). Catalysed by acetyl-CoA C-acetyltransferase: RHODO2019_03970, RHODO2019_05765, RHODO2019_11600, RHODO2019_12890, RHODO2019_17765.
* 5-Methylphenazine-1-carboxylate <=> Pyocyanine. 5-Methylphenazine-1-carboxylate + NADH + Oxygen <=> Pyocyanine + NAD+ + CO2 + H2O (R11346, EC 1.14.13.218). Catalysed by 5-methylphenazine-1-carboxylate 1-monooxygenase: RHODO2019_18205.
* 2-Phosphoglycolate <=> Glycolate. 2-Phosphoglycolate + H2O <=> Glycolate + Orthophosphate (R01334, EC 3.1.3.18). Catalysed by phosphoglycolate phosphatase: RHODO2019_10490.
* Glycolate + Oxygen <=> Glyoxylate + Hydrogen peroxide (R00475, EC 1.1.3.15). Catalysed by glycolate dehydrogenase FAD-linked subunit: RHODO2019_05325, RHODO2019_13585; glycolate dehydrogenase FAD-binding subunit: RHODO2019_05320; glycolate dehydrogenase iron-sulfur subunit: glcF (RHODO2019_05315).
* Glycine <=> L-Serine. 5,10-Methylenetetrahydrofolate + Glycine + H2O <=> Tetrahydrofolate + L-Serine (R00945, EC 2.1.2.1). Catalysed by glycine hydroxymethyltransferase: RHODO2019_03820.
* Glycine <=> Ammonia. Glycine + Tetrahydrofolate + NAD+ <=> 5,10-Methylenetetrahydrofolate + Ammonia + CO2 + NADH + H+ (R01221, EC 1.4.1.27). Catalysed by glycine cleavage system P protein (glycine dehydrogenase): gcvP (RHODO2019_08365); dihydrolipoyl dehydrogenase: lpdA (RHODO2019_10195); glycine cleavage system T protein (aminomethyltransferase): gcvT (RHODO2019_10180); glycine cleavage system H protein: gcvH (RHODO2019_08390).
* 2-Methoxy-6-all-trans-polyprenyl-1,4-benzoquinol <=> 5-Methoxy-2-methyl-3-(all-trans-polyprenyl)benzene-1,4-diol. S-Adenosyl-L-methionine + 2-Methoxy-6-all-trans-polyprenyl-1,4-benzoquinol <=> S-Adenosyl-L-homocysteine + 5-Methoxy-2-methyl-3-(all-trans-polyprenyl)benzene-1,4-diol (R09737, EC 2.1.1.201). Catalysed by demethylmenaquinone methyltransferase / 2-methoxy-6-polyprenyl-1,4-benzoquinol methylase: RHODO2019_01915.
* D-Fructose 6-phosphate <=> D-Mannose 6-phosphate. D-Mannose 6-phosphate <=> D-Fructose 6-phosphate (R00772, EC 5.3.1.8). Catalysed by mannose-6-phosphate isomerase: manA (RHODO2019_03545).
* D-Mannose 6-phosphate <=> D-Mannose 1-phosphate (R01818, EC 5.4.2.8). Catalysed by phosphomannomutase: RHODO2019_02895, RHODO2019_03530.
* D-Mannose 1-phosphate <=> GDP-mannose. GTP + D-Mannose 1-phosphate <=> Diphosphate + GDP-mannose (R00885, EC 2.7.7.13). Catalysed by mannose-1-phosphate guanylyltransferase: RHODO2019_03480.
* Anthraniloyl-CoA <=> 2-Methylquinolin-4-ol. Anthraniloyl-CoA + 2 Malonyl-CoA <=> 2-Methylquinolin-4-ol + 3 CO2 + 3 CoA (R12049, EC 2.3.1.-). Catalysed by acyl carrier protein: RHODO2019_10675.
* Indoleglycerol phosphate <=> Indole. Indoleglycerol phosphate <=> Indole + D-Glyceraldehyde 3-phosphate (R02340, EC 4.2.1.20). Catalysed by tryptophan synthase alpha chain: trpA; tryptophan synthase beta chain: trpB.
* L-Methionine <=> S-Adenosyl-L-methionine. Orthophosphate + Diphosphate + S-Adenosyl-L-methionine <=> ATP + L-Methionine + H2O (R00177, EC 2.5.1.6). Catalysed by S-adenosylmethionine synthetase: metK (RHODO2019_06965).
* delta-Carotene <=> alpha-Carotene (R06962, EC 5.5.1.19). Catalysed by lycopene beta-cyclase: RHODO2019_07185.
* Fe-coproporphyrin III <=> Heme. Fe-coproporphyrin III + 2 Hydrogen peroxide <=> Heme + 2 CO2 + 4 H2O (R11522, EC 1.3.98.5). Catalysed by hydrogen peroxide-dependent heme synthase: RHODO2019_05670.
* L-Arogenate <=> L-Phenylalanine. L-Arogenate <=> L-Phenylalanine + H2O + CO2 (R00691, EC 4.2.1.51). Catalysed by prephenate dehydratase: pheA.
* trans,trans-Farnesyl diphosphate <=> di-trans,poly-cis-Undecaprenyl diphosphate. trans,trans-Farnesyl diphosphate + 8 Isopentenyl diphosphate <=> di-trans,poly-cis-Undecaprenyl diphosphate + 8 Diphosphate (R06447, EC 2.5.1.31). Catalysed by undecaprenyl diphosphate synthase: RHODO2019_11155.
* Acyl-carrier protein + Malonyl-CoA <=> Malonyl-[acyl-carrier protein]. Malonyl-CoA + Acyl-carrier protein <=> CoA + Malonyl-[acyl-carrier protein] (R01626, EC 2.3.1.39). Catalysed by [acyl-carrier-protein] S-malonyltransferase: RHODO2019_10665.
* Ultra-long-chain mono-unsaturated 3-oxo-fatty acyl-[acyl-carrier protein] <=> Ultra-long-chain mono-unsaturated (3R)-3-hydroxyacyl-[acyl-carrier protein]. Ultra-long-chain mono-unsaturated (3R)-3-hydroxyacyl-[acyl-carrier protein] + NADP+ <=> Ultra-long-chain mono-unsaturated 3-oxo-fatty acyl-[acyl-carrier protein] + NADPH + H+ (R13267, EC 1.1.1.-). Catalysed by meromycolic acid 3-oxoacyl-[acyl-carrier protein] reductase: fabG (RHODO2019_07280).
* Ultra-long-chain mono-unsaturated trans-2-enoyl-[acyl-carrier protein] <=> Ultra-long-chain mono-unsaturated acyl-[acyl-carrier protein]. Ultra-long-chain mono-unsaturated acyl-[acyl-carrier protein] + NAD+ <=> Ultra-long-chain mono-unsaturated trans-2-enoyl-[acyl-carrier protein] + NADH + H+ (R13269, EC 1.3.1.118). Catalysed by meromycolic acid enoyl-[acyl-carrier protein] reductase: fabI (RHODO2019_07285).
* Ultra-long-chain di-unsaturated 3-oxo-fatty acyl-[acyl-carrier protein] <=> Ultra-long-chain di-unsaturated (3R)-3-hydroxyacyl-[acyl-carrier protein]. Ultra-long-chain di-unsaturated (3R)-3-hydroxyacyl-[acyl-carrier protein] + NADP+ <=> Ultra-long-chain di-unsaturated 3-oxo-fatty acyl-[acyl-carrier protein] + NADPH + H+ (R13271, EC 1.1.1.-). Catalysed by meromycolic acid 3-oxoacyl-[acyl-carrier protein] reductase: fabG.
* Ultra-long-chain di-unsaturated trans-2-enoyl-[acyl-carrier protein] <=> Ultra-long-chain di-unsaturated acyl-[acyl-carrier protein]. Ultra-long-chain di-unsaturated acyl-[acyl-carrier protein] + NAD+ <=> Ultra-long-chain di-unsaturated trans-2-enoyl-[acyl-carrier protein] + NADH + H+ (R13273, EC 1.3.1.118). Catalysed by meromycolic acid enoyl-[acyl-carrier protein] reductase: fabI.
* Acetyl-CoA <=> Malonyl-CoA. ATP + Acetyl-CoA + HCO3- <=> ADP + Orthophosphate + Malonyl-CoA (R00742, EC 6.4.1.2). Catalysed by acetyl-CoA carboxylase biotin carboxyl carrier protein: RHODO2019_03660; acetyl-CoA/propionyl-CoA/long-chain acyl-CoA carboxylase, biotin carboxylase, biotin carboxyl carrier protein: RHODO2019_03250; acetyl-CoA/propionyl-CoA carboxylase carboxyl transferase subunit: RHODO2019_10685.
* Acetaldehyde <=> Acetate. Acetaldehyde + NAD+ + H2O <=> Acetate + NADH + H+ (R00710, EC 1.2.1.3). Catalysed by aldehyde dehydrogenase (NAD+): RHODO2019_02855.
* Acetate <=> Acetyl-CoA. ATP + Acetate + CoA <=> AMP + Diphosphate + Acetyl-CoA (R00235, EC 6.2.1.1). Catalysed by acetyl-CoA synthetase: acs (RHODO2019_11400), RHODO2019_13070, acs (RHODO2019_15220).
* cis-beta-D-Glucosyl-2-hydroxycinnamate <=> cis-2-Hydroxycinnamate. cis-beta-D-Glucosyl-2-hydroxycinnamate + H2O <=> cis-2-Hydroxycinnamate + D-Glucose (R04998, EC 3.2.1.21). Catalysed by beta-glucosidase: RHODO2019_09330.
* Malonyl-CoA <=> Dodecanoyl-[acyl-carrier protein]. Malonyl-CoA + Acetyl-CoA <=> Dodecanoyl-[acyl-carrier protein] (R11671). Catalysed by 3-oxoacyl-[acyl-carrier protein] reductase: RHODO2019_05225, RHODO2019_17760; [acyl-carrier-protein] S-malonyltransferase: RHODO2019_10665.
* 4-Hydroxybenzoyl-CoA <=> 4-Hydroxybenzoate. 4-Hydroxybenzoyl-CoA + H2O <=> 4-Hydroxybenzoate + CoA (R01301, EC 3.1.2.23). Catalysed by 4-hydroxybenzoyl-CoA thioesterase: RHODO2019_00940.
* Phosphoenolpyruvate + Glycerone <=> Pyruvate + Glycerone phosphate (R01012, EC 2.7.1.121). Catalysed by phosphoenolpyruvate---glycerone phosphotransferase subunit DhaK: dhaK (RHODO2019_03220).
* Pyruvate <=> Phosphoenolpyruvate. ATP + Pyruvate + H2O <=> AMP + Phosphoenolpyruvate + Orthophosphate (R00199, EC 2.7.9.2). Catalysed by pyruvate, water dikinase: ppsA (RHODO2019_07515).
* Pyruvate <=> Phosphoenolpyruvate. ATP + Pyruvate <=> ADP + Phosphoenolpyruvate (R00200, EC 2.7.1.40). Catalysed by pyruvate kinase: pyk (RHODO2019_09500).
* Pyruvate <=> Acetyl-CoA. Pyruvate + CoA + NAD+ <=> Acetyl-CoA + CO2 + NADH + H+ (R00209, EC 1.2.1.104). Catalysed by pyruvate dehydrogenase E1 component: aceE (RHODO2019_10645), RHODO2019_11710; dihydrolipoyl dehydrogenase: lpdA; pyruvate dehydrogenase E2 component (dihydrolipoyllysine-residue acetyltransferase): sucB (RHODO2019_10200).
* Pyruvate <=> Acetyl-CoA. 2 Reduced ferredoxin + Acetyl-CoA + CO2 + 2 H+ <=> 2 Oxidized ferredoxin + Pyruvate + CoA (R01196, EC 1.2.7.11). Catalysed by 2-oxoglutarate/2-oxoacid ferredoxin oxidoreductase subunit alpha: RHODO2019_02040; 2-oxoglutarate/2-oxoacid ferredoxin oxidoreductase subunit beta: RHODO2019_02035.
* Oxaloacetate <=> Phosphoenolpyruvate. GTP + Oxaloacetate <=> GDP + Phosphoenolpyruvate + CO2 (R00431, EC 4.1.1.32). Catalysed by phosphoenolpyruvate carboxykinase (GTP): RHODO2019_08470, RHODO2019_17335.
* Oxaloacetate <=> Phosphoenolpyruvate. ITP + Oxaloacetate <=> IDP + Phosphoenolpyruvate + CO2 (R00726, EC 4.1.1.32). Catalysed by phosphoenolpyruvate carboxykinase (GTP): RHODO2019_08470, RHODO2019_17335.
* Sinapyl alcohol <=> Syringyl lignin (R03919, EC 1.11.1.21). Catalysed by catalase-peroxidase: katG (RHODO2019_08705), katG (RHODO2019_15055).
* Dopamine <=> 3,4-Dihydroxyphenylacetaldehyde. Dopamine + H2O + Oxygen <=> 3,4-Dihydroxyphenylacetaldehyde + Ammonia + Hydrogen peroxide (R04300, EC 1.4.3.21). Catalysed by primary-amine oxidase: RHODO2019_19000.
* L-Tyrosine <=> 3-(4-Hydroxyphenyl)pyruvate. L-Tyrosine + 2-Oxoglutarate <=> 3-(4-Hydroxyphenyl)pyruvate + L-Glutamate (R00734, EC 2.6.1.9). Catalysed by histidinol-phosphate aminotransferase: RHODO2019_09615, cobC, hisC.
* Coniferyl alcohol <=> Guaiacyl lignin (R02596, EC 1.11.1.21). Catalysed by catalase-peroxidase: katG.
* 4-Coumaryl alcohol <=> p-Hydroxyphenyl lignin (R04007, EC 1.11.1.21). Catalysed by catalase-peroxidase: katG.
* all-trans-Neurosporene <=> beta-Zeacarotene (R04801, EC 5.5.1.19). Catalysed by lycopene beta-cyclase: RHODO2019_07185.
* Isopentenyl diphosphate + Geranyl diphosphate <=> 2-cis,6-trans-Farnesyl diphosphate. Geranyl diphosphate + Isopentenyl diphosphate <=> 2-cis,6-trans-Farnesyl diphosphate + Diphosphate (R08528, EC 2.5.1.68). Catalysed by short-chain Z-isoprenyl diphosphate synthase: RHODO2019_12775.
* Dimethylallyl diphosphate <=> tRNA containing 6-isopentenyladenosine. Dimethylallyl diphosphate + tRNA adenine <=> Diphosphate + tRNA containing 6-isopentenyladenosine (R01122, EC 2.5.1.75). Catalysed by tRNA dimethylallyltransferase: miaA (RHODO2019_05300).
* Dimethylallyl diphosphate <=> 1-Hydroxy-2-methyl-2-butenyl 4-diphosphate. Dimethylallyl diphosphate + 2 Oxidized ferredoxin + H2O <=> 1-Hydroxy-2-methyl-2-butenyl 4-diphosphate + 2 Reduced ferredoxin + 2 H+ (R08210, EC 1.17.7.4). Catalysed by 4-hydroxy-3-methylbut-2-en-1-yl diphosphate reductase: RHODO2019_12700.
* Menaquinone <=> Menaquinol. Menaquinone + H+ + NADH <=> Menaquinol + NAD+ (R02964, EC 1.6.5.2). Catalysed by NAD(P)H dehydrogenase (quinone): RHODO2019_17165.
* Phenazine-1-carboxylate <=> 1-Hydroxyphenazine. Phenazine-1-carboxylate + NADH + Oxygen + H+ <=> 1-Hydroxyphenazine + NAD+ + CO2 + H2O (R11578, EC 1.14.13.218). Catalysed by 5-methylphenazine-1-carboxylate 1-monooxygenase: RHODO2019_18205.
* Phylloquinol <=> Phylloquinone. Phylloquinone + NADH + H+ <=> Phylloquinol + NAD+ (R03816, EC 1.6.5.2). Catalysed by NAD(P)H dehydrogenase (quinone): RHODO2019_17165.
* L-Valine <=> 3-Methyl-2-oxobutanoic acid. L-Valine + Pyruvate <=> 3-Methyl-2-oxobutanoic acid + L-Alanine (R01215, EC 2.6.1.66). Catalysed by alanine-synthesizing transaminase: RHODO2019_00360.
* 2-Oxoglutarate <=> Succinyl-CoA. 2 Reduced ferredoxin + Succinyl-CoA + CO2 + 2 H+ <=> 2 Oxidized ferredoxin + 2-Oxoglutarate + CoA (R01197, EC 1.2.7.11, 1.2.7.3). Catalysed by 2-oxoglutarate/2-oxoacid ferredoxin oxidoreductase subunit alpha: RHODO2019_02040; 2-oxoglutarate/2-oxoacid ferredoxin oxidoreductase subunit beta: RHODO2019_02035.
* 2-Oxoglutarate <=> Succinyl-CoA. 2-Oxoglutarate + CoA + NAD+ <=> Succinyl-CoA + CO2 + NADH + H+ (R08549, EC 1.2.1.105). Catalysed by dihydrolipoyl dehydrogenase: lpdA; multifunctional 2-oxoglutarate metabolism enzyme: RHODO2019_03735.
* L-Glutamate <=> 2-Oxoglutarate. 2 L-Glutamate + NADP+ <=> L-Glutamine + 2-Oxoglutarate + NADPH + H+ (R00114, EC 1.4.1.13). Catalysed by glutamate synthase (NADPH) large chain: gltB (RHODO2019_09510), gltB (RHODO2019_13865); glutamate synthase (NADPH) small chain: RHODO2019_09505, RHODO2019_13870.
* L-Glutamate <=> L-Glutamyl 5-phosphate. ATP + L-Glutamate <=> ADP + L-Glutamyl 5-phosphate (R00239, EC 2.7.2.11). Catalysed by glutamate 5-kinase: proB (RHODO2019_11370).
* L-Glutamate <=> N-Acetyl-L-glutamate. Acetyl-CoA + L-Glutamate <=> CoA + N-Acetyl-L-glutamate (R00259, EC 2.3.1.1). Catalysed by amino-acid N-acetyltransferase: RHODO2019_05170; glutamate N-acetyltransferase / amino-acid N-acetyltransferase: argJ (RHODO2019_08945); N-acetylglutamate synthase: RHODO2019_14610.
* N-Acetyl-L-glutamate <=> N-Acetyl-L-glutamate 5-phosphate. ATP + N-Acetyl-L-glutamate <=> ADP + N-Acetyl-L-glutamate 5-phosphate (R02649, EC 2.7.2.8). Catalysed by acetylglutamate kinase: argB (RHODO2019_08940).
* Uroporphyrinogen I <=> Coproporphyrinogen I. Uroporphyrinogen I <=> Coproporphyrinogen I + 4 CO2 (R04972, EC 4.1.1.37). Catalysed by uroporphyrinogen decarboxylase: hemE.
* Coproporphyrinogen III <=> Coproporphyrin III. Coproporphyrinogen III + 3 Oxygen <=> Coproporphyrin III + 3 Hydrogen peroxide (R04178, EC 1.3.3.15). Catalysed by protoporphyrinogen/coproporphyrinogen III oxidase: RHODO2019_05665.
* Protoporphyrin <=> Magnesium protoporphyrin. ATP + Protoporphyrin + Magnesium cation + H2O <=> ADP + Orthophosphate + Magnesium protoporphyrin + 2 H+ (R03877, EC 6.6.1.1). Catalysed by magnesium chelatase subunit D: RHODO2019_04705; magnesium chelatase subunit I: RHODO2019_07790.
* Heme <=> Heme O. Heme + H2O + trans,trans-Farnesyl diphosphate <=> Heme O + Diphosphate (R07411, EC 2.5.1.141). Catalysed by heme o synthase: RHODO2019_07110.
* Heme O <=> Heme A. Heme O + H2O + 2 Acceptor <=> Heme A + 2 Reduced acceptor (R07412, EC 1.17.99.9). Catalysed by heme a synthase: RHODO2019_07130.
* 3-Phospho-D-glycerate <=> 3-Phospho-D-glyceroyl phosphate. ATP + 3-Phospho-D-glycerate <=> ADP + 3-Phospho-D-glyceroyl phosphate (R01512, EC 2.7.2.3). Catalysed by phosphoglycerate kinase: RHODO2019_07065.
* 3-Phospho-D-glycerate <=> 3-Phosphonooxypyruvate. 3-Phospho-D-glycerate + NAD+ <=> 3-Phosphonooxypyruvate + NADH + H+ (R01513, EC 1.1.1.95). Catalysed by D-3-phosphoglycerate dehydrogenase / 2-oxoglutarate reductase: serA (RHODO2019_04205).
* L-Serine <=> Pyruvate. L-Serine <=> Pyruvate + Ammonia (R00220, EC 4.3.1.19). Catalysed by threonine dehydratase: ilvA (RHODO2019_05775), ilvA (RHODO2019_12860).
* L-Serine <=> O-Phospho-L-serine. O-Phospho-L-serine + H2O <=> L-Serine + Orthophosphate (R00582, EC 3.1.3.3). Catalysed by phosphoserine phosphatase: serB (RHODO2019_11825).
* O-Phospho-L-serine <=> 3-Phosphonooxypyruvate. O-Phospho-L-serine + 2-Oxoglutarate <=> 3-Phosphonooxypyruvate + L-Glutamate (R04173, EC 2.6.1.52). Catalysed by phosphoserine aminotransferase: serC (RHODO2019_13950).
* L-Serine <=> L-Cysteine. L-Serine + Hydrogen sulfide <=> L-Cysteine + H2O (R00891, EC 4.2.1.22). Catalysed by cystathionine beta-synthase: RHODO2019_12880.
* L-Serine <=> L-Cystathionine. L-Serine + L-Homocysteine <=> L-Cystathionine + H2O (R01290, EC 4.2.1.22). Catalysed by cystathionine beta-synthase: RHODO2019_12880.
* L-Cystathionine <=> L-Cysteine. L-Cystathionine + H2O <=> L-Cysteine + Ammonia + 2-Oxobutanoate (R01001, EC 4.4.1.1). Catalysed by cystathionine gamma-lyase: RHODO2019_04280.
* L-Cystathionine <=> L-Homocysteine. L-Cystathionine + H2O <=> L-Homocysteine + Ammonia + Pyruvate (R01286, EC 4.4.1.13). Catalysed by cysteine-S-conjugate beta-lyase: RHODO2019_13110.
* L-Homocysteine <=> L-Methionine. 5-Methyltetrahydrofolate + L-Homocysteine <=> Tetrahydrofolate + L-Methionine (R00946, EC 2.1.1.13). Catalysed by 5-methyltetrahydrofolate--homocysteine methyltransferase: metH (RHODO2019_12625).
* 2-(2'-Methylthio)ethylmalic acid <=> 3-(2'-Methylthio)ethylmalic acid (R08620, EC 4.2.1.170). Catalysed by 3-isopropylmalate/(R)-2-methylmalate dehydratase large subunit: leuC.
* 2-Oxo-5-methylthiopentanoic acid <=> Homomethionine. 2-Oxo-5-methylthiopentanoic acid + L-Amino acid <=> Homomethionine + 2-Oxo acid (R08622, EC 2.6.1.-). Catalysed by branched-chain amino acid aminotransferase: RHODO2019_10175.
* D-Glycerate <=> 2-Phospho-D-glycerate. D-Glycerate + ATP <=> 2-Phospho-D-glycerate + ADP (R08572, EC 2.7.1.165). Catalysed by glycerate 2-kinase: RHODO2019_13785.
* 2-Phospho-D-glycerate <=> Phosphoenolpyruvate. 2-Phospho-D-glycerate <=> Phosphoenolpyruvate + H2O (R00658, EC 4.2.1.11). Catalysed by enolase 1/2/3: eno (RHODO2019_12935).
* 2-Phospho-D-glycerate <=> 3-Phospho-D-glycerate (R01518, EC 5.4.2.11). Catalysed by 2,3-bisphosphoglycerate-dependent phosphoglycerate mutase: RHODO2019_01625.
* Ammonia <=> Carbamoyl phosphate. ATP + Ammonia + HCO3- <=> ADP + Carbamoyl phosphate + H2O (R00150, EC 2.7.2.2). Catalysed by carbamate kinase: RHODO2019_08645.
* Ammonia <=> L-Glutamine. L-Glutamine + H2O <=> L-Glutamate + Ammonia (R00256, EC 3.5.1.2, 6.3.5.5). Catalysed by carbamoyl-phosphate synthase large subunit: carB; carbamoyl-phosphate synthase small subunit: carA; phosphoribosylformylglycinamidine synthase subunit PurQ / glutaminase: purQ (RHODO2019_00655).
* L-Proline <=> (S)-1-Pyrroline-5-carboxylate. L-Proline + NAD+ <=> (S)-1-Pyrroline-5-carboxylate + NADH + H+ (R01248, EC 1.5.1.2). Catalysed by pyrroline-5-carboxylate reductase: proC (RHODO2019_01670).
* L-Proline <=> (S)-1-Pyrroline-5-carboxylate. L-Proline + NADP+ <=> (S)-1-Pyrroline-5-carboxylate + NADPH + H+ (R01251, EC 1.5.1.2). Catalysed by pyrroline-5-carboxylate reductase: proC.
* L-Proline <=> (S)-1-Pyrroline-5-carboxylate. L-Proline + Quinone <=> (S)-1-Pyrroline-5-carboxylate + Hydroquinone (R01253, EC 1.5.5.2). Catalysed by proline dehydrogenase: RHODO2019_17830.
* ATP + Glycerol <=> ADP + sn-Glycerol 3-phosphate (R00847, EC 2.7.1.30). Catalysed by glycerol kinase: glpK (RHODO2019_03225).
* Links sn-Glycerol 3-phosphate and Glycerol. sn-Glycerol 3-phosphate + H2O <=> Glycerol + Orthophosphate (R00841, EC 3.1.3.21). Catalysed by glycerol-1-phosphatase: RHODO2019_08855.
* Links D-Glyceraldehyde and D-Glycerate. D-Glyceraldehyde + NAD+ + H2O <=> D-Glycerate + NADH + H+ (R01752, EC 1.2.1.3). Catalysed by aldehyde dehydrogenase (NAD+): RHODO2019_02855.
* Links Triacylglycerol and 1,2-Diacyl-sn-glycerol. Triacylglycerol + H2O <=> 1,2-Diacyl-sn-glycerol + Fatty acid (R02250, EC 3.1.1.3). Catalysed by triacylglycerol lipase: RHODO2019_11645.
* CDP-diacylglycerol <=> Phosphatidylserine. CDP-diacylglycerol + L-Serine <=> CMP + Phosphatidylserine (R01800, EC 2.7.8.8). Catalysed by CDP-diacylglycerol---serine O-phosphatidyltransferase: pssA (RHODO2019_14520).
* Phosphatidylserine <=> Phosphatidylethanolamine. Phosphatidylserine <=> Phosphatidylethanolamine + CO2 (R02055, EC 4.1.1.65). Catalysed by phosphatidylserine decarboxylase: RHODO2019_03015, RHODO2019_14515.
* Phosphatidate <=> CDP-diacylglycerol. CTP + Phosphatidate <=> Diphosphate + CDP-diacylglycerol (R01799, EC 2.7.7.41). Catalysed by phosphatidate cytidylyltransferase: RHODO2019_04600.
* Phosphatidate <=> 1-Acyl-sn-glycerol 3-phosphate. Phosphatidate + CoA <=> 1-Acyl-sn-glycerol 3-phosphate + Acyl-CoA (R02241, EC 2.3.1.51). Catalysed by 1-acyl-sn-glycerol-3-phosphate acyltransferase: RHODO2019_12835.
* Links Triacylglycerol and 1,2-Diacyl-sn-glycerol. Triacylglycerol + CoA <=> 1,2-Diacyl-sn-glycerol + Acyl-CoA (R02251, EC 2.3.1.20). Catalysed by wax synthase / diacylglycerol O-acyltransferase: RHODO2019_03600, RHODO2019_04685.
* ADP <=> ATP. ATP + NDP <=> ADP + Nucleoside triphosphate (R00331, EC 2.7.4.6). Catalysed by nucleoside-diphosphate kinase: ndk (RHODO2019_11415).
* L-Ornithine <=> L-Glutamate 5-semialdehyde. L-Ornithine + 2-Oxoglutarate <=> L-Glutamate 5-semialdehyde + L-Glutamate (R00667, EC 2.6.1.13). Catalysed by ornithine--oxo-acid transaminase: rocD (RHODO2019_05735).
* L-Glutamate 5-semialdehyde <=> L-Glutamyl 5-phosphate. L-Glutamate 5-semialdehyde + Orthophosphate + NADP+ <=> L-Glutamyl 5-phosphate + NADPH + H+ (R03313, EC 1.2.1.41). Catalysed by glutamate-5-semialdehyde dehydrogenase: RHODO2019_11345.
* N-Acetyl-L-glutamate 5-semialdehyde <=> N-Acetyl-L-glutamate 5-phosphate. N-Acetyl-L-glutamate 5-semialdehyde + Orthophosphate + NADP+ <=> N-Acetyl-L-glutamate 5-phosphate + NADPH + H+ (R03443, EC 1.2.1.38). Catalysed by N-acetyl-gamma-glutamyl-phosphate reductase: argC (RHODO2019_08950).
* N-Methylputrescine <=> 1-Methylpyrrolinium. N-Methylputrescine + Oxygen + H+ <=> 1-Methylpyrrolinium + Hydrogen peroxide + Ammonia (R04027, EC 1.4.3.21). Catalysed by primary-amine oxidase: RHODO2019_19000.
* sn-Glycerol 3-phosphate <=> Glycerone phosphate. sn-Glycerol 3-phosphate + NAD+ <=> Glycerone phosphate + NADH + H+ (R00842, EC 1.1.1.94). Catalysed by glycerol-3-phosphate dehydrogenase (NAD(P)+): RHODO2019_04275.
